Tyrosine metabolism in an organism or community that the file does not name
Subsystem of target_model_Cluster32_terpene_nrps (kaist-sbml/gem), a genome-scale metabolic model of an organism or community that the file does not name. It holds 11 reactions and 6 genes.

1. 3-Maleylpyruvate cis-trans-isomerase (R03868)
   Maleylpyruvate <=> 3-Fumarylpyruvate  (cytoplasm)
   Genes: SVEN_RS07800

2. 4-fumarylacetoacetate fumarylhydrolase (R01364)
   4-Fumarylacetoacetate + H2O <=> Acetoacetate + H+ + Fumarate  (cytoplasm)
   Genes: SVEN_RS21245

3. 5-Carboxymethyl-2-hydroxymuconate delta2,delta4-2-oxo,delta3-isomerase (R04379)
   5-Carboxymethyl-2-hydroxymuconate <=> 5-Carboxy-2-oxohept-3-enedioate  (cytoplasm)
   Genes: SVEN_RS25985

4. 5,6-dihydroxyindole:oxygen oxidoreductase (R04884)
   2 Indole-5,6-quinone + 2 H2O <=> 2 5,6-Dihydroxyindole + O2  (cytoplasm)
   Genes: SVEN_RS33880

5. 3,4-dihydroxyphenylethyleneglycol:NAD+ oxidoreductase (R04880)
   3,4-dihydroxyphenylethyleneglycol + NAD+ <=> 3,4-dihydroxymandelaldehyde + H+ + NADH  (cytoplasm)
   Genes: SVEN_RS09820

6. L-tyrosine carboxy-lyase (tyramine-forming) (R00736)
   L-Tyrosine + H+ <=> CO2 + tyramine  (cytoplasm)
   Genes: SVEN_RS03080

7. L-Tyrosine:oxygen oxidoreductase (R00731)
   H2O + L-dopa zwitterion <=> O2 + L-Tyrosine  (cytoplasm)
   Genes: SVEN_RS33880

8. L-Tyrosine,L-dopa:oxygen oxidoreductase (R02078)
   O2 + L-Tyrosine <=> H2O + L-dopa zwitterion + L-dopaquinone zwitterion  (cytoplasm)
   Genes: SVEN_RS33880

9. 1,2-benzenediol:oxygen oxidoreductase (R00031)
   2 L-Tyrosine + O2 <=> 2 L-dopa zwitterion  (cytoplasm)
   Genes: SVEN_RS33880

10. 3,4-Dihydroxy-L-phenylalanine carboxy-lyase (R02080)
   H+ + L-dopa zwitterion <=> dopamine + CO2  (cytoplasm)
   Genes: SVEN_RS03080

11. 3,4-dihydroxy-L-phenylalanine:oxygen oxidoreductase (R00045)
   O2 + 2 L-dopa zwitterion <=> 2 H2O + 2 L-dopaquinone zwitterion  (cytoplasm)
   Genes: SVEN_RS33880

Genes: SVEN_RS07800, SVEN_RS03080, SVEN_RS33880, SVEN_RS21245, SVEN_RS25985, SVEN_RS09820